# Carbon metabolism - Streptococcus parauberis
KEGG pathway stk01200
Organism: Streptococcus parauberis (Prokaryotes > Bacteria > Bacilli > Streptococcus)
The steps and any description are KEGG's general ones. This genome's genes are matched to them by orthology.
Class: Pathway map

Carbon metabolism is the most basic aspect of life. This map presents an overall view of central carbon metabolism, where the number of carbons is shown for each compound denoted by a circle, excluding a cofactor (CoA, CoM, THF, or THMPT) that is replaced by an asterisk. The map contains carbon utilization pathways of glycolysis (map00010), pentose phosphate pathway (map00030), and citrate cycle (map00020), and six known carbon fixation pathways (map00710 and map00720) as well as some pathways of methane metabolism (map00680). The six carbon fixation pathways are: (1) reductive pentose phosphate cycle (Calvin cycle) in plants and cyanobacteria that perform oxygenic photosynthesis, (2) reductive citrate cycle in photosynthetic green sulfur bacteria and some chemolithoautotrophs, (3) 3-hydroxypropionate bi-cycle in photosynthetic green nonsulfur bacteria, two variants of 4-hydroxybutyrate pathways in Crenarchaeota called (4) hydroxypropionate-hydroxybutyrate cycle and (5) dicarboxylate-hydroxybutyrate cycle, and (6) reductive acetyl-CoA pathway in methanogenic bacteria.

Pentose phosphate pathway, non-oxidative phase, fructose-6P => ribose-5P (module M00007, complete in this genome):
(1) D-Fructose 6-phosphate + D-Glyceraldehyde 3-phosphate <=> D-Erythrose 4-phosphate + D-Xylulose 5-phosphate (R01067, EC 2.2.1.1). Catalysed by transketolase: tkt2 (STP_0265), STP_1772, STP_1773.
(2) D-Erythrose 4-phosphate + D-Fructose 6-phosphate <=> Sedoheptulose 7-phosphate + D-Glyceraldehyde 3-phosphate. Sedoheptulose 7-phosphate + D-Glyceraldehyde 3-phosphate <=> D-Erythrose 4-phosphate + D-Fructose 6-phosphate (R08575, EC 2.2.1.2). Catalysed by transaldolase: STP_0264, fsaA1 (STP_1557).
(3) Sedoheptulose 7-phosphate + D-Glyceraldehyde 3-phosphate <=> D-Ribose 5-phosphate + D-Xylulose 5-phosphate (R01641, EC 2.2.1.1). Catalysed by transketolase: tkt2, STP_1772, STP_1773.
(4) D-Xylulose 5-phosphate <=> D-Ribulose 5-phosphate. D-Ribulose 5-phosphate <=> D-Xylulose 5-phosphate (R01529, EC 5.1.3.1). Catalysed by ribulose-phosphate 3-epimerase: rpe (STP_1669).
(5) D-Ribulose 5-phosphate <=> D-Ribose 5-phosphate. D-Ribose 5-phosphate <=> D-Ribulose 5-phosphate (R01056, EC 5.3.1.6). Catalysed by ribose 5-phosphate isomerase A: rpiA (STP_0913).

Serine biosynthesis, glycerate-3P => serine (module M00020, complete in this genome):
(1) 3-Phospho-D-glycerate => 3-Phosphonooxypyruvate. 3-Phospho-D-glycerate + NAD+ <=> 3-Phosphonooxypyruvate + NADH + H+ (R01513, EC 1.1.1.95). Catalysed by D-3-phosphoglycerate dehydrogenase / 2-oxoglutarate reductase: STP_1312.
(2) 3-Phosphonooxypyruvate => O-Phospho-L-serine. O-Phospho-L-serine + 2-Oxoglutarate <=> 3-Phosphonooxypyruvate + L-Glutamate (R04173, EC 2.6.1.52). Catalysed by phosphoserine aminotransferase: serC (STP_1314).
(3) O-Phospho-L-serine => L-Serine. O-Phospho-L-serine + H2O <=> L-Serine + Orthophosphate (R00582, EC 3.1.3.3). Catalysed by phosphoserine phosphatase: STP_0464.

Cysteine biosynthesis, serine => cysteine (module M00021, complete in this genome):
(1) L-Serine => O-Acetyl-L-serine. L-Serine + Acetyl-CoA <=> O-Acetyl-L-serine + CoA (R00586, EC 2.3.1.30). Catalysed by serine O-acetyltransferase: cysE (STP_1469).
(2) O-Acetyl-L-serine + Hydrogen sulfide => L-Cysteine. O-Acetyl-L-serine + Hydrogen sulfide <=> L-Cysteine + Acetate (R00897, EC 2.5.1.47). Catalysed by cysteine synthase: cysM (STP_1231).

Phosphate acetyltransferase-acetate kinase pathway, acetyl-CoA => acetate (module M00579, complete in this genome):
(1) Acetyl-CoA <=> Acetyl phosphate. Acetyl-CoA + Orthophosphate <=> CoA + Acetyl phosphate (R00230, EC 2.3.1.8). Catalysed by phosphate acetyltransferase: STP_0667.
(2) Acetyl phosphate <=> Acetate. ATP + Acetate <=> ADP + Acetyl phosphate (R00315, EC 2.7.2.1). Catalysed by acetate kinase: ackA (STP_1582).

Glycolysis (Embden-Meyerhof pathway), glucose => pyruvate (module M00001, partly present):
(1) alpha-D-Glucose => alpha-D-Glucose 6-phosphate. ATP + alpha-D-Glucose <=> ADP + alpha-D-Glucose 6-phosphate (R01786, EC 2.7.1.2). Catalysed by glucokinase: glkA (STP_1133).
(2) alpha-D-Glucose 6-phosphate <=> D-Fructose 6-phosphate (R13199, EC 5.3.1.9). Catalysed by glucose-6-phosphate isomerase: pgi (STP_1725).
(3) D-Fructose 6-phosphate => D-Fructose 1,6-bisphosphate. ATP + D-Fructose 6-phosphate <=> ADP + D-Fructose 1,6-bisphosphate (R00756, EC 2.7.1.11). Catalysed by 6-phosphofructokinase 1: pfk (STP_0833).
(4) D-Fructose 1,6-bisphosphate <=> Glycerone phosphate + D-Glyceraldehyde 3-phosphate (R01068, EC 4.1.2.13). Catalysed by fructose-bisphosphate aldolase, class II: fba (STP_1424).
(5) Glycerone phosphate <=> D-Glyceraldehyde 3-phosphate. D-Glyceraldehyde 3-phosphate <=> Glycerone phosphate (R01015, EC 5.3.1.1). Catalysed by triosephosphate isomerase (TIM): tpiA (STP_0413).
(6) D-Glyceraldehyde 3-phosphate <=> 3-Phospho-D-glyceroyl phosphate. D-Glyceraldehyde 3-phosphate + Orthophosphate + NAD+ <=> 3-Phospho-D-glyceroyl phosphate + NADH + H+ (R01061, EC 1.2.1.12). Catalysed by glyceraldehyde 3-phosphate dehydrogenase (phosphorylating): plr (STP_1661).
(7) 3-Phospho-D-glyceroyl phosphate <=> 3-Phospho-D-glycerate. Reaction R01512. No gene is listed for this step.
(8) 3-Phospho-D-glycerate <=> 2-Phospho-D-glycerate. 2-Phospho-D-glycerate <=> 3-Phospho-D-glycerate (R01518, EC 5.4.2.11). Catalysed by 2,3-bisphosphoglycerate-dependent phosphoglycerate mutase: STP_1097.
(9) 2-Phospho-D-glycerate <=> Phosphoenolpyruvate. 2-Phospho-D-glycerate <=> Phosphoenolpyruvate + H2O (R00658, EC 4.2.1.11). Catalysed by enolase 1/2/3: STP_0468.
(10) Phosphoenolpyruvate => Pyruvate. ATP + Pyruvate <=> ADP + Phosphoenolpyruvate (R00200, EC 2.7.1.40). Catalysed by pyruvate kinase: pyk (STP_0832).

Semi-phosphorylative Entner-Doudoroff pathway, gluconate => glycerate-3P (module M00308, partly present):
(1) D-Gluconic acid => 2-Dehydro-3-deoxy-D-gluconate. Reaction R01538. No gene is listed for this step.
(2) 2-Dehydro-3-deoxy-D-gluconate => 2-Dehydro-3-deoxy-6-phospho-D-gluconate. ATP + 2-Dehydro-3-deoxy-D-gluconate <=> ADP + 2-Dehydro-3-deoxy-6-phospho-D-gluconate (R01541, EC 2.7.1.45). Catalysed by 2-dehydro-3-deoxygluconokinase: STP_0094, STP_1175.
(3) 2-Dehydro-3-deoxy-6-phospho-D-gluconate <=> D-Glyceraldehyde 3-phosphate + Pyruvate (R05605, EC 4.1.2.14). Catalysed by 2-dehydro-3-deoxyphosphogluconate aldolase / (4S)-4-hydroxy-2-oxoglutarate aldolase: STP_0095, STP_1176.
(4) D-Glyceraldehyde 3-phosphate <=> 3-Phospho-D-glyceroyl phosphate. Reaction R01061 (plr), as in step 6 of module M00001.
(5) 3-Phospho-D-glyceroyl phosphate <=> 3-Phospho-D-glycerate. Reaction R01512. No gene is listed for this step.

C4-dicarboxylic acid cycle, phosphoenolpyruvate carboxykinase type (module M00170, partly present):
(1) Phosphoenolpyruvate => Oxaloacetate. Orthophosphate + Oxaloacetate <=> H2O + Phosphoenolpyruvate + CO2 (R00345, EC 4.1.1.31). Catalysed by phosphoenolpyruvate carboxylase: ppc (STP_0410).
(2) Oxaloacetate <=> L-Aspartate. Reaction R00355. No gene is listed for this step.
(3) L-Aspartate <=> Oxaloacetate. Reaction R00355. No gene is listed for this step.
(4) Oxaloacetate => Phosphoenolpyruvate. ATP + Oxaloacetate <=> ADP + Phosphoenolpyruvate + CO2 (R00341, EC 4.1.1.49). Catalysed by phosphoenolpyruvate carboxykinase (ATP): STP_0119.

Further reactions:
* Acetyl-CoA => Malonyl-CoA. ATP + Acetyl-CoA + HCO3- <=> ADP + Orthophosphate + Malonyl-CoA (R00742, EC 6.4.1.2). Catalysed by acetyl-CoA carboxylase, biotin carboxylase subunit: STP_0212; acetyl-CoA carboxylase carboxyl transferase subunit alpha: accA (STP_0214); acetyl-CoA carboxylase carboxyl transferase subunit beta: accD (STP_0213); acetyl-CoA carboxylase biotin carboxyl carrier protein: fabE (STP_0210).
* (S)-3-Hydroxybutanoyl-CoA <=> Acetoacetyl-CoA. (S)-3-Hydroxybutanoyl-CoA + NAD+ <=> Acetoacetyl-CoA + NADH + H+ (R01975, EC 1.1.1.35). Catalysed by 3-hydroxyacyl-CoA dehydrogenase: STP_1025.
* Acetoacetyl-CoA <=> Acetyl-CoA. 2 Acetyl-CoA <=> CoA + Acetoacetyl-CoA (R00238, EC 2.3.1.9). Catalysed by acetyl-CoA C-acetyltransferase: STP_0469, thlA (STP_1829).
* D-Erythrose 4-phosphate + Glycerone phosphate => Sedoheptulose 1,7-bisphosphate. Sedoheptulose 1,7-bisphosphate <=> Glycerone phosphate + D-Erythrose 4-phosphate (R01829, EC 4.1.2.13). Catalysed by fructose-bisphosphate aldolase, class II: fba.
* Pyruvate => Phosphoenolpyruvate. ATP + Pyruvate + Orthophosphate <=> AMP + Phosphoenolpyruvate + Diphosphate (R00206, EC 2.7.9.1). Catalysed by pyruvate, orthophosphate dikinase: STP_0184.
* Glycine => L-Serine. 5,10-Methylenetetrahydrofolate + Glycine + H2O <=> Tetrahydrofolate + L-Serine (R00945, EC 2.1.2.1). Catalysed by glycine hydroxymethyltransferase: glyA (STP_0687).
* Glycine => Ammonia. Glycine + Tetrahydrofolate + NAD+ <=> 5,10-Methylenetetrahydrofolate + Ammonia + CO2 + NADH + H+ (R01221, EC 1.4.1.27). Catalysed by dihydrolipoyl dehydrogenase: STP_0765, acoL (STP_0951).
* D-Glucono-1,5-lactone 6-phosphate => 6-Phospho-D-gluconate. D-Glucono-1,5-lactone 6-phosphate + H2O <=> 6-Phospho-D-gluconate (R02035, EC 3.1.1.31). Catalysed by 6-phosphogluconolactonase: STP_0969.
* (S)-Malate <=> Pyruvate. (S)-Malate + NAD+ <=> Pyruvate + CO2 + NADH + H+ (R00214, EC 1.1.1.38). Catalysed by malate dehydrogenase (oxaloacetate-decarboxylating): STP_0642.
* Formate + Tetrahydrofolate => 10-Formyltetrahydrofolate. Tetrahydrofolate + Formate + ATP <=> ADP + Orthophosphate + 10-Formyltetrahydrofolate (R00943, EC 6.3.4.3). Catalysed by formate--tetrahydrofolate ligase: STP_0394, fhs1 (STP_0778).
* 10-Formyltetrahydrofolate => 5,10-Methenyltetrahydrofolate. 5,10-Methenyltetrahydrofolate + H2O <=> 10-Formyltetrahydrofolate + H+ (R01655, EC 3.5.4.9). Catalysed by methylenetetrahydrofolate dehydrogenase (NADP+) / methenyltetrahydrofolate cyclohydrolase: folD (STP_1110); methenyltetrahydrofolate cyclohydrolase: STP_0393.
* 5,10-Methenyltetrahydrofolate => 5,10-Methylenetetrahydrofolate. 5,10-Methylenetetrahydrofolate + NADP+ <=> 5,10-Methenyltetrahydrofolate + NADPH (R01220, EC 1.5.1.5). Catalysed by methylenetetrahydrofolate dehydrogenase (NADP+) / methenyltetrahydrofolate cyclohydrolase: folD.
* Dihydrolipoylprotein => Lipoylprotein. Dihydrolipoylprotein + NAD+ <=> Lipoylprotein + NADH + H+ (R03815, EC 1.8.1.4). Catalysed by dihydrolipoyl dehydrogenase: STP_0765, acoL.
* D-Ribose 5-phosphate <=> 5-Phospho-alpha-D-ribose 1-diphosphate. ATP + D-Ribose 5-phosphate <=> AMP + 5-Phospho-alpha-D-ribose 1-diphosphate (R01049, EC 2.7.6.1). Catalysed by ribose-phosphate pyrophosphokinase: prsA1 (STP_0019), prsA2 (STP_0662).
* 2-Methylcitrate => (Z)-But-2-ene-1,2,3-tricarboxylate. 2-Methylcitrate <=> (Z)-But-2-ene-1,2,3-tricarboxylate + H2O (R04424, EC 4.2.1.79). Catalysed by 2-methylcitrate dehydratase: STP_0102.
* Pyruvate => Acetyl-CoA. Pyruvate + CoA + NAD+ <=> Acetyl-CoA + CO2 + NADH + H+ (R00209, EC 1.2.1.104). Catalysed by pyruvate dehydrogenase E1 component subunit alpha: STP_0954; pyruvate dehydrogenase E1 component subunit beta: STP_0953; dihydrolipoyl dehydrogenase: STP_0765, acoL; pyruvate dehydrogenase E2 component (dihydrolipoyllysine-residue acetyltransferase): STP_0952.
* (S)-3-Hydroxybutanoyl-CoA <=> Acetoacetyl-CoA. (S)-3-Hydroxybutanoyl-CoA + NADP+ <=> Acetoacetyl-CoA + NADPH + H+ (R01976, EC 1.1.1.157). Catalysed by 3-hydroxybutyryl-CoA dehydrogenase: hbd (STP_1831).
* D-Glyceraldehyde 3-phosphate => 3-Phospho-D-glycerate. D-Glyceraldehyde 3-phosphate + NADP+ + H2O <=> 3-Phospho-D-glycerate + NADPH + H+ (R01058, EC 1.2.1.9). Catalysed by glyceraldehyde-3-phosphate dehydrogenase (NADP+): STP_1053.
* 2-Oxoglutarate => Succinyl-CoA. 2-Oxoglutarate + CoA + NAD+ <=> Succinyl-CoA + CO2 + NADH + H+ (R08549, EC 1.2.1.105). Catalysed by dihydrolipoyl dehydrogenase: STP_0765, acoL.
* alpha-D-Glucose 6-phosphate <=> beta-D-Fructose 6-phosphate (R02740, EC 5.3.1.9). Catalysed by glucose-6-phosphate isomerase: pgi.
* L-Serine => Ammonia + Pyruvate. L-Serine <=> Pyruvate + Ammonia (R00220, EC 4.3.1.17). Catalysed by L-serine dehydratase: sdhB (STP_1847), sdhA (STP_1848).
* Ammonia => Carbamoyl phosphate. ATP + Ammonia + HCO3- <=> ADP + Carbamoyl phosphate + H2O (R00150, EC 2.7.2.2). Catalysed by carbamate kinase: arcC (STP_1152).

Modules complete in this genome:
* Serine biosynthesis, glycerate-3P => serine (M00020)
* Cysteine biosynthesis, serine => cysteine (M00021)
* PRPP biosynthesis, ribose-5P => PRPP (M00005)
* Pentose phosphate pathway, non-oxidative phase, fructose-6P => ribose-5P (M00007)
* Phosphate acetyltransferase-acetate kinase pathway, acetyl-CoA => acetate (M00579)
* Pyruvate oxidation, pyruvate => acetyl-CoA (M00307)
